Oscillatoria-nigro-viridis (paromita98/RECONSTRUCTION-OF-GENOME-SCALE-METABOLIC-MODEL): oleate biosynthesis III (cyanobacteria)
Organism: an organism or community that the file does not name
17 reactions and 1 gene.

reaction | equation | compartment | EC | gene rule | PMID
Acyl-CoA:2-acyl-sn-glycerol-3-phosphate O-acyltransferase | Acyl-CoA + 2-Acyl-sn-glycerol 3-phosphate → H+ + CoA + 1,2-diacyl-sn-glycerol 3-phosphate | cytosol | 2.3.1.51 | NC_019729_1_2947721_2947161 | -
1-tetradecanoyl-sn-glycerol 3-phosphate O-acyltransferase (n-C12:0) | H+ + Dodecanoyl-ACP + 1-dodecanoyl-sn-glycerol 3-phosphate → ACP + 1,2-didodecanoyl-sn-glycerol 3-phosphate | cytosol | 2.3.1.51 | NC_019729_1_2947721_2947161 | -
1-tetradecanoyl-sn-glycerol 3-phosphate O-acyltransferase (n-C14:0) | H+ + Myristoyl-ACP + 1-tetradecanoyl-sn-glycerol 3-phosphate ⇌ ACP + 1,2-ditetradecanoyl-sn-glycerol 3-phosphate | cytosol | 2.3.1.51 | NC_019729_1_2947721_2947161 | -
1-tetradec-7-enoyl-sn-glycerol 3-phosphate O-acyltransferase (n-C14:1) | Tetradecenoyl-ACP + 1-tetradec-7-enoyl-sn-glycerol 3-phosphate → ACP + 1,2-ditetradec-7-enoyl-sn-glycerol 3-phosphate | cytosol | 2.3.1.51 | NC_019729_1_2947721_2947161 | -
1-hexadecanoyl-sn-glycerol 3-phosphate O-acyltransferase (n-C16:0) | Palmitoyl-ACP + 1-hexadecanoyl-sn-glycerol 3-phosphate → ACP + 1,2-dihexadecanoyl-sn-glycerol 3-phosphate | cytosol | 2.3.1.51 | NC_019729_1_2947721_2947161 | -
1-hexadec-7-enoyl-sn-glycerol 3-phosphate O-acyltransferase (n-C16:1) | Hexadecenoyl-ACP + 1-hexadec-9-enoyl-sn-glycerol 3-phosphate → ACP + 1,2-dihexadec-9-enoyl-sn-glycerol 3-phosphate | cytosol | 2.3.1.51 | NC_019729_1_2947721_2947161 | -
1-octadecanoyl-sn-glycerol 3-phosphate O-acyltransferase (n-C18:0) | H+ + Octadecanoyl-ACP + 1-octadecanoyl-sn-glycerol 3-phosphate → ACP + 1,2-dioctadecanoyl-sn-glycerol 3-phosphate | cytosol | 2.3.1.51 | NC_019729_1_2947721_2947161 | -
1-octadec-7-enoyl-sn-glycerol 3-phosphate O-acyltransferase (n-C18:1) | Octadecenoyl-ACP + 1-octadec-11-enoyl-sn-glycerol 3-phosphate → ACP + 1,2-dioctadec-11-enoyl-sn-glycerol 3-phosphate | cytosol | 2.3.1.51 | NC_019729_1_2947721_2947161 | -
palmitoyl-1-acylglycerol-3-phosphate O-acyltransferase | Palmitoyl-CoA + 1-hexadecanoyl-sn-glycerol 3-phosphate → CoA + 1,2-dihexadecanoyl-sn-glycerol 3-phosphate | cytosol | 2.3.1.51 | NC_019729_1_2947721_2947161 | -
myristoyl-1-acylglycerol-3-phosphate O-acyltransferase | H+ + Myristoyl-CoA + 1-tetradecanoyl-sn-glycerol 3-phosphate → CoA + 1,2-ditetradecanoyl-sn-glycerol 3-phosphate | cytosol | 2.3.1.51 | NC_019729_1_2947721_2947161 | -
stearoyl-1-acylglycerol-3-phosphate O-acyltransferase | H+ + strcoa + 1-octadecanoyl-sn-glycerol 3-phosphate → CoA + 1,2-dioctadecanoyl-sn-glycerol 3-phosphate | cytosol | 2.3.1.51 | NC_019729_1_2947721_2947161 | -
isoheptadecanoyl-1-acylglycerol-3-phosphate O-acyltransferase | fa11coa + 1-isoheptadecanoyl-sn-glycerol 3-phosphate → H+ + CoA + 1,2-diisoheptadecanoyl-sn-glycerol 3-phosphate | cytosol | 2.3.1.51 | NC_019729_1_2947721_2947161 | -
anteisoheptadecanoyl-1-acylglycerol-3-phosphate O-acyltransferase | fa12coa + 1-anteisoheptadecanoyl-sn-glycerol 3-phosphate → H+ + CoA + 1,2-dianteisoheptadecanoyl-sn-glycerol 3-phosphate | cytosol | 2.3.1.51 | NC_019729_1_2947721_2947161 | -
isotetradecanoyl-1-acylglycerol-3-phosphate O-acyltransferase | fa1coa + 1-isotetradecanoyl-sn-glycerol 3-phosphate → H+ + CoA + 1,2-diisotetradecanoyl-sn-glycerol 3-phosphate | cytosol | 2.3.1.51 | NC_019729_1_2947721_2947161 | -
isopentadecanoyl-1-acylglycerol-3-phosphate O-acyltransferase | fa3coa + 1-isopentadecanoyl-sn-glycerol 3-phosphate → H+ + CoA + 1,2-diisopentadecanoyl-sn-glycerol 3-phosphate | cytosol | 2.3.1.51 | NC_019729_1_2947721_2947161 | -
anteisopentadecanoyl-1-acylglycerol-3-phosphate O-acyltransferase | fa4coa + 1-anteisopentadecanoyl-sn-glycerol 3-phosphate → H+ + CoA + 1,2-dianteisopentadecanoyl-sn-glycerol 3-phosphate | cytosol | 2.3.1.51 | NC_019729_1_2947721_2947161 | -
isohexadecanoyl-1-acylglycerol-3-phosphate O-acyltransferase | fa6coa + 1-isohexadecanoyl-sn-glycerol 3-phosphate → H+ + CoA + 1,2-diisohexadecanoyl-sn-glycerol 3-phosphate | cytosol | 2.3.1.51 | NC_019729_1_2947721_2947161 | -